Biosynthesis of secondary metabolites - Xenorhabdus sp. TH1 (part 1 of 2)
KEGG pathway xet01110
Organism: Xenorhabdus sp. TH1 (Prokaryotes > Bacteria > Enterobacteria > Xenorhabdus)
Derived from the reference map by orthology, which does not show that the pathway is active here.
Only part of this genome's gene assignments is listed here.
Class: Pathway map

## Heme biosynthesis, plants and bacteria, glutamate => heme (module M00121, complete in this genome)
(1) L-Glutamate <=> L-Glutamyl-tRNA(Glu). tRNA(Glu) + L-Glutamate + ATP <=> L-Glutamyl-tRNA(Glu) + Diphosphate + AMP (R05578, EC 6.1.1.17). Catalysed by glutamyl-tRNA synthetase: gltX (WDV74_04995).
(2) L-Glutamyl-tRNA(Glu) <=> (S)-4-Amino-5-oxopentanoate. L-Glutamyl-tRNA(Glu) + NADPH + H+ <=> (S)-4-Amino-5-oxopentanoate + tRNA(Glu) + NADP+ (R04109, EC 1.2.1.70). Catalysed by glutamyl-tRNA reductase: hemA (WDV74_08100).
(3) (S)-4-Amino-5-oxopentanoate <=> 5-Aminolevulinate. Reaction R02272.
(4) 5-Aminolevulinate <=> Porphobilinogen. 2 5-Aminolevulinate <=> Porphobilinogen + 2 H2O (R00036, EC 4.2.1.24). Catalysed by porphobilinogen synthase: hemB (WDV74_03110).
(5) Porphobilinogen <=> Hydroxymethylbilane. 4 Porphobilinogen + H2O <=> Hydroxymethylbilane + 4 Ammonia (R00084, EC 2.5.1.61). Catalysed by hydroxymethylbilane synthase: hemC (WDV74_15390).
(6) Hydroxymethylbilane <=> Uroporphyrinogen III. Hydroxymethylbilane <=> Uroporphyrinogen III + H2O (R03165, EC 4.2.1.75). Catalysed by uroporphyrinogen-III synthase: hemD (WDV74_15395).
(7) Uroporphyrinogen III <=> Coproporphyrinogen III. Uroporphyrinogen III <=> Coproporphyrinogen III + 4 CO2 (R03197, EC 4.1.1.37). Catalysed by uroporphyrinogen decarboxylase: hemE (WDV74_01395).
(8) Coproporphyrinogen III <=> Protoporphyrinogen IX. Coproporphyrinogen III + Oxygen <=> Protoporphyrinogen IX + 2 CO2 + 2 H2O (R03220, EC 1.3.3.3). Catalysed by coproporphyrinogen III oxidase: hemF (WDV74_04890). Alternatively: Coproporphyrinogen III + 2 S-Adenosyl-L-methionine <=> Protoporphyrinogen IX + 2 CO2 + 2 L-Methionine + 2 5'-Deoxyadenosine (R06895, EC 1.3.98.3). Catalysed by oxygen-independent coproporphyrinogen III oxidase: hemN (WDV74_00755).
(9) Protoporphyrinogen IX <=> Protoporphyrin. Protoporphyrinogen IX + 3 Quinone <=> Protoporphyrin + 3 Hydroquinone (R09489, EC 1.3.5.3). Catalysed by menaquinone-dependent protoporphyrinogen oxidase: hemG (WDV74_03155).
(10) Protoporphyrin <=> Heme. Protoporphyrin + Fe2+ <=> Heme + 2 H+ (R00310, EC 4.98.1.1). Catalysed by protoporphyrin/coproporphyrin ferrochelatase: hemH (WDV74_13060).

## Histidine biosynthesis, PRPP => histidine (module M00026, complete in this genome)
(1) 5-Phospho-alpha-D-ribose 1-diphosphate <=> 1-(5-Phospho-D-ribosyl)-ATP. 1-(5-Phospho-D-ribosyl)-ATP + Diphosphate <=> ATP + 5-Phospho-alpha-D-ribose 1-diphosphate (R01071, EC 2.4.2.17). Catalysed by ATP phosphoribosyltransferase: hisG (WDV74_10765).
(2) 1-(5-Phospho-D-ribosyl)-ATP <=> Phosphoribosyl-AMP. 1-(5-Phospho-D-ribosyl)-ATP + H2O <=> Phosphoribosyl-AMP + Diphosphate (R04035, EC 3.6.1.31). Catalysed by phosphoribosyl-AMP cyclohydrolase / phosphoribosyl-ATP pyrophosphohydrolase: hisIE (WDV74_10800).
(3) Phosphoribosyl-AMP <=> 5-(5-Phospho-D-ribosylaminoformimino)-1-(5-phosphoribosyl)-imidazole-4-carboxamide. Phosphoribosyl-AMP + H2O <=> 5-(5-Phospho-D-ribosylaminoformimino)-1-(5-phosphoribosyl)-imidazole-4-carboxamide (R04037, EC 3.5.4.19). Catalysed by phosphoribosyl-AMP cyclohydrolase / phosphoribosyl-ATP pyrophosphohydrolase: hisIE.
(4) 5-(5-Phospho-D-ribosylaminoformimino)-1-(5-phosphoribosyl)-imidazole-4-carboxamide <=> N-(5'-Phospho-D-1'-ribulosylformimino)-5-amino-1-(5''-phospho-D-ribosyl)-4-imidazolecarboxamide. Reaction R04640.
(5) N-(5'-Phospho-D-1'-ribulosylformimino)-5-amino-1-(5''-phospho-D-ribosyl)-4-imidazolecarboxamide <=> D-erythro-1-(Imidazol-4-yl)glycerol 3-phosphate. N-(5'-Phospho-D-1'-ribulosylformimino)-5-amino-1-(5''-phospho-D-ribosyl)-4-imidazolecarboxamide + L-Glutamine <=> D-erythro-1-(Imidazol-4-yl)glycerol 3-phosphate + 1-(5'-Phosphoribosyl)-5-amino-4-imidazolecarboxamide + L-Glutamate (R04558, EC 4.3.2.10). Catalysed by imidazole glycerol-phosphate synthase subunit HisF: hisF (WDV74_10795); imidazole glycerol-phosphate synthase subunit HisH: hisH (WDV74_10785).
(6) D-erythro-1-(Imidazol-4-yl)glycerol 3-phosphate <=> 3-(Imidazol-4-yl)-2-oxopropyl phosphate. D-erythro-1-(Imidazol-4-yl)glycerol 3-phosphate <=> 3-(Imidazol-4-yl)-2-oxopropyl phosphate + H2O (R03457, EC 4.2.1.19). Catalysed by imidazoleglycerol-phosphate dehydratase / histidinol-phosphatase: hisB (WDV74_10780).
(7) 3-(Imidazol-4-yl)-2-oxopropyl phosphate <=> L-Histidinol phosphate. L-Histidinol phosphate + 2-Oxoglutarate <=> 3-(Imidazol-4-yl)-2-oxopropyl phosphate + L-Glutamate (R03243, EC 2.6.1.9). Catalysed by histidinol-phosphate aminotransferase: hisC (WDV74_10775).
(8) L-Histidinol phosphate <=> L-Histidinol. L-Histidinol phosphate + H2O <=> L-Histidinol + Orthophosphate (R03013, EC 3.1.3.15). Catalysed by imidazoleglycerol-phosphate dehydratase / histidinol-phosphatase: hisB.
(9) L-Histidinol <=> L-Histidinal. L-Histidinol + NAD+ <=> L-Histidinal + NADH + H+ (R03012, EC 1.1.1.23). Catalysed by histidinol dehydrogenase: hisD (WDV74_10770).
(10) L-Histidinal <=> L-Histidine. L-Histidinal + H2O + NAD+ <=> L-Histidine + NADH + H+ (R01163, EC 1.1.1.23). Catalysed by histidinol dehydrogenase: hisD.

## Valine/isoleucine biosynthesis, pyruvate => valine / 2-oxobutanoate => isoleucine (module M00019, complete in this genome)
(1) Pyruvate <=> (S)-2-Acetolactate. (S)-2-Acetolactate + CO2 <=> 2 Pyruvate (R00226, EC 2.2.1.6). Catalysed by acetolactate synthase I/III small subunit: ilvN (WDV74_03725); acetolactate synthase II small subunit: ilvM (WDV74_15550).
(2) (S)-2-Acetolactate <=> 3-Hydroxy-3-methyl-2-oxobutanoic acid (R05071, EC 1.1.1.86). Catalysed by ketol-acid reductoisomerase: ilvC (WDV74_15525).
(3) 3-Hydroxy-3-methyl-2-oxobutanoic acid <=> (R)-2,3-Dihydroxy-3-methylbutanoate. (R)-2,3-Dihydroxy-3-methylbutanoate + NADP+ <=> 3-Hydroxy-3-methyl-2-oxobutanoic acid + NADPH + H+ (R04440, EC 1.1.1.86). Catalysed by ketol-acid reductoisomerase: ilvC.
  Alternative to steps 2-3: (S)-2-Acetolactate => (R)-2,3-Dihydroxy-3-methylbutanoate. (R)-2,3-Dihydroxy-3-methylbutanoate + NADP+ <=> (S)-2-Acetolactate + NADPH + H+ (R04439, EC 1.1.1.86). Catalysed by ketol-acid reductoisomerase: ilvC.
(4) (R)-2,3-Dihydroxy-3-methylbutanoate <=> 3-Methyl-2-oxobutanoic acid. (R)-2,3-Dihydroxy-3-methylbutanoate <=> 3-Methyl-2-oxobutanoic acid + H2O (R04441, EC 4.2.1.9). Catalysed by dihydroxy-acid dehydratase: ilvD (WDV74_15540).
(5) 3-Methyl-2-oxobutanoic acid <=> L-Valine. Reaction R01214.
(6) New starting compound: 2-Oxobutanoate <=> (S)-2-Aceto-2-hydroxybutanoate. Pyruvate + 2-Oxobutanoate <=> (S)-2-Aceto-2-hydroxybutanoate + CO2 (R08648, EC 2.2.1.6). Catalysed by acetolactate synthase I/III small subunit: ilvN; acetolactate synthase II small subunit: ilvM.
(7) (S)-2-Aceto-2-hydroxybutanoate <=> (R)-3-Hydroxy-3-methyl-2-oxopentanoate (R05069, EC 1.1.1.86). Catalysed by ketol-acid reductoisomerase: ilvC.
(8) (R)-3-Hydroxy-3-methyl-2-oxopentanoate <=> (R)-2,3-Dihydroxy-3-methylpentanoate. (R)-2,3-Dihydroxy-3-methylpentanoate + NADP+ <=> (R)-3-Hydroxy-3-methyl-2-oxopentanoate + NADPH + H+ (R05068, EC 1.1.1.86). Catalysed by ketol-acid reductoisomerase: ilvC.
(9) (R)-2,3-Dihydroxy-3-methylpentanoate <=> (S)-3-Methyl-2-oxopentanoic acid. (R)-2,3-Dihydroxy-3-methylpentanoate <=> (S)-3-Methyl-2-oxopentanoic acid + H2O (R05070, EC 4.2.1.9). Catalysed by dihydroxy-acid dehydratase: ilvD.
(10) (S)-3-Methyl-2-oxopentanoic acid <=> L-Isoleucine. Reaction R02199.

## Shikimate pathway, phosphoenolpyruvate + erythrose-4P => chorismate (module M00022, complete in this genome)
(1) Phosphoenolpyruvate + D-Erythrose 4-phosphate <=> 2-Dehydro-3-deoxy-D-arabino-heptonate 7-phosphate. Phosphoenolpyruvate + D-Erythrose 4-phosphate + H2O <=> 2-Dehydro-3-deoxy-D-arabino-heptonate 7-phosphate + Orthophosphate (R01826, EC 2.5.1.54). Catalysed by 3-deoxy-7-phosphoheptulonate synthase: WDV74_17580.
(2) 2-Dehydro-3-deoxy-D-arabino-heptonate 7-phosphate <=> 3-Dehydroquinate. 2-Dehydro-3-deoxy-D-arabino-heptonate 7-phosphate <=> 3-Dehydroquinate + Orthophosphate (R03083, EC 4.2.3.4). Catalysed by 3-dehydroquinate synthase: aroB (WDV74_00230).
(3) 3-Dehydroquinate <=> 3-Dehydroshikimate. 3-Dehydroquinate <=> 3-Dehydroshikimate + H2O (R03084, EC 4.2.1.10). Catalysed by 3-dehydroquinate dehydratase II: aroQ (WDV74_01735).
(4) 3-Dehydroshikimate <=> Shikimate. Reaction R02413.
(5) Shikimate <=> Shikimate 3-phosphate. ATP + Shikimate <=> ADP + Shikimate 3-phosphate (R02412, EC 2.7.1.71). Catalysed by shikimate kinase: aroK (WDV74_00235), aroL (WDV74_11855).
(6) Shikimate 3-phosphate <=> 5-O-(1-Carboxyvinyl)-3-phosphoshikimate. Phosphoenolpyruvate + Shikimate 3-phosphate <=> Orthophosphate + 5-O-(1-Carboxyvinyl)-3-phosphoshikimate (R03460, EC 2.5.1.19). Catalysed by 3-phosphoshikimate 1-carboxyvinyltransferase: aroA (WDV74_10580).
(7) 5-O-(1-Carboxyvinyl)-3-phosphoshikimate <=> Chorismate. 5-O-(1-Carboxyvinyl)-3-phosphoshikimate <=> Chorismate + Orthophosphate (R01714, EC 4.2.3.5). Catalysed by chorismate synthase: aroC (WDV74_05190).

## Ubiquinone biosynthesis, prokaryotes, chorismate (+ polyprenyl-PP) => ubiquinol (module M00117, complete in this genome)
(1) Chorismate <=> 4-Hydroxybenzoate. Reaction R01302.
(2) 4-Hydroxybenzoate + all-trans-Polyprenyl diphosphate <=> 4-Hydroxy-3-polyprenylbenzoate. all-trans-Polyprenyl diphosphate + 4-Hydroxybenzoate <=> 4-Hydroxy-3-polyprenylbenzoate + Diphosphate (R05000, EC 2.5.1.39). Catalysed by 4-hydroxybenzoate polyprenyltransferase: ubiA (WDV74_02935).
(3) 4-Hydroxy-3-polyprenylbenzoate <=> 2-Polyprenylphenol. Reaction R04985.
(4) 2-Polyprenylphenol <=> 2-Polyprenyl-6-hydroxyphenol. 2-Polyprenylphenol + NADPH + H+ + Oxygen <=> 2-Polyprenyl-6-hydroxyphenol + NADP+ + H2O (R08768, EC 1.14.13.240). Catalysed by 2-polyprenylphenol 6-hydroxylase: ubiI (WDV74_03970).
(5) 2-Polyprenyl-6-hydroxyphenol <=> 2-Polyprenyl-6-methoxyphenol. 2-Polyprenyl-6-hydroxyphenol + S-Adenosyl-L-methionine <=> 2-Polyprenyl-6-methoxyphenol + S-Adenosyl-L-homocysteine (R08769, EC 2.1.1.222). Catalysed by 2-polyprenyl-6-hydroxyphenyl methylase / 3-demethylubiquinone-9 3-methyltransferase: ubiG (WDV74_05705).
(6) 2-Polyprenyl-6-methoxyphenol <=> 2-Methoxy-6-all-trans-polyprenyl-1,4-benzoquinol. 2-Polyprenyl-6-methoxyphenol + Oxygen <=> 2-Methoxy-6-all-trans-polyprenyl-1,4-benzoquinol + H2O (R12658, EC 1.14.13.-). Catalysed by 2-octaprenyl-6-methoxyphenol hydroxylase: ubiH (WDV74_03965).
(7) 2-Methoxy-6-all-trans-polyprenyl-1,4-benzoquinol <=> 5-Methoxy-2-methyl-3-(all-trans-polyprenyl)benzene-1,4-diol. Reaction R09737.
(8) 5-Methoxy-2-methyl-3-(all-trans-polyprenyl)benzene-1,4-diol <=> 3-Demethylubiquinol. 5-Methoxy-2-methyl-3-(all-trans-polyprenyl)benzene-1,4-diol + Reduced acceptor + Oxygen <=> 3-Demethylubiquinol + Acceptor + H2O (R12067, EC 1.14.99.60). Catalysed by 3-demethoxyubiquinol 3-hydroxylase: ubiF (WDV74_11475).
(9) 3-Demethylubiquinol <=> Ubiquinol. S-Adenosyl-L-methionine + 3-Demethylubiquinol <=> S-Adenosyl-L-homocysteine + Ubiquinol (R12657, EC 2.1.1.64). Catalysed by 2-polyprenyl-6-hydroxyphenyl methylase / 3-demethylubiquinone-9 3-methyltransferase: ubiG.

## Threonine biosynthesis, aspartate => homoserine => threonine (module M00018, complete in this genome)
(1) L-Aspartate <=> 4-Phospho-L-aspartate. ATP + L-Aspartate <=> ADP + 4-Phospho-L-aspartate (R00480, EC 2.7.2.4). Catalysed by aspartate kinase: lysC (WDV74_02920); bifunctional aspartokinase / homoserine dehydrogenase 1: thrA (WDV74_13670).
(2) 4-Phospho-L-aspartate <=> L-Aspartate 4-semialdehyde. L-Aspartate 4-semialdehyde + Orthophosphate + NADP+ <=> 4-Phospho-L-aspartate + NADPH + H+ (R02291, EC 1.2.1.11). Catalysed by aspartate-semialdehyde dehydrogenase: asd (WDV74_00030).
(3) L-Aspartate 4-semialdehyde <=> L-Homoserine. L-Homoserine + NAD+ <=> L-Aspartate 4-semialdehyde + NADH + H+ (R01773, EC 1.1.1.3). Catalysed by bifunctional aspartokinase / homoserine dehydrogenase 1: thrA. Alternatively: L-Homoserine + NADP+ <=> L-Aspartate 4-semialdehyde + NADPH + H+ (R01775, EC 1.1.1.3). Catalysed by bifunctional aspartokinase / homoserine dehydrogenase 1: thrA.
(4) L-Homoserine <=> O-Phospho-L-homoserine. ATP + L-Homoserine <=> ADP + O-Phospho-L-homoserine (R01771, EC 2.7.1.39). Catalysed by homoserine kinase: thrB (WDV74_13675).
(5) O-Phospho-L-homoserine <=> L-Threonine. O-Phospho-L-homoserine + H2O <=> L-Threonine + Orthophosphate (R01466, EC 4.2.3.1). Catalysed by threonine synthase: thrC (WDV74_13680).

## Glyoxylate cycle (module M00012, complete in this genome)
(1) Acetyl-CoA + Oxaloacetate <=> Citrate. Citrate + CoA <=> Acetyl-CoA + H2O + Oxaloacetate (R00351, EC 2.3.3.5). Catalysed by 2-methylcitrate synthase: prpC (WDV74_04470).
(2) Citrate <=> cis-Aconitate. Citrate <=> cis-Aconitate + H2O (R01325, EC 4.2.1.3). Catalysed by aconitate hydratase 2 / 2-methylisocitrate dehydratase: acnB (WDV74_03900).
(3) cis-Aconitate <=> Isocitrate. Isocitrate <=> cis-Aconitate + H2O (R01900, EC 4.2.1.3). Catalysed by aconitate hydratase 2 / 2-methylisocitrate dehydratase: acnB.
(4) Isocitrate <=> Glyoxylate. Isocitrate <=> Succinate + Glyoxylate (R00479, EC 4.1.3.1). Catalysed by isocitrate/methylisocitrate lyase: aceA (WDV74_02900).
(5) Acetyl-CoA + Glyoxylate => (S)-Malate. Reaction R00472 or R00473 then R10612.
(6) (S)-Malate <=> Oxaloacetate. (S)-Malate + NAD+ <=> Oxaloacetate + NADH + H+ (R00342, EC 1.1.1.37). Catalysed by malate dehydrogenase: mdh (WDV74_15040).

## Phenylalanine biosynthesis, chorismate => phenylpyruvate => phenylalanine (module M00024, complete in this genome)
(1) Chorismate <=> Prephenate (R01715, EC 5.4.99.5). Catalysed by chorismate mutase / prephenate dehydratase: pheA (WDV74_11745); chorismate mutase / prephenate dehydrogenase: tyrA (WDV74_11750).
(2) Prephenate <=> Phenylpyruvate. Prephenate <=> Phenylpyruvate + H2O + CO2 (R01373, EC 4.2.1.51). Catalysed by chorismate mutase / prephenate dehydratase: pheA.
(3) Phenylpyruvate <=> L-Phenylalanine. L-Phenylalanine + 2-Oxoglutarate <=> Phenylpyruvate + L-Glutamate (R00694, EC 2.6.1.9). Catalysed by histidinol-phosphate aminotransferase: hisC.

## Leucine biosynthesis, 2-oxoisovalerate => 2-oxoisocaproate (module M00432, complete in this genome)
(1) 3-Methyl-2-oxobutanoic acid + Acetyl-CoA <=> alpha-Isopropylmalate. alpha-Isopropylmalate + CoA <=> Acetyl-CoA + 3-Methyl-2-oxobutanoic acid + H2O (R01213, EC 2.3.3.13). Catalysed by 2-isopropylmalate synthase: leuA (WDV74_03705).
(2) alpha-Isopropylmalate <=> (2R,3S)-3-Isopropylmalate. Reaction R03968 then R04001.
(3) (2R,3S)-3-Isopropylmalate => 4-Methyl-2-oxopentanoate. (2R,3S)-3-Isopropylmalate + NAD+ <=> (2S)-2-Isopropyl-3-oxosuccinate + NADH + H+ (R04426, EC 1.1.1.85). Catalysed by 3-isopropylmalate dehydrogenase: leuB (WDV74_03700). Then: 4-Methyl-2-oxopentanoate + CO2 <=> (2S)-2-Isopropyl-3-oxosuccinate (R01652). Non-enzymatic.

## dTDP-L-Rha biosynthesis, Glc-1P => dTDP-L-Rha (module M00793, complete in this genome)
(1) D-Glucose 1-phosphate <=> dTDP-glucose. Reaction R02328.
(2) dTDP-glucose <=> dTDP-4-oxo-6-deoxy-D-glucose. dTDP-glucose <=> dTDP-4-oxo-6-deoxy-D-glucose + H2O (R06513, EC 4.2.1.46). Catalysed by dTDP-glucose 4,6-dehydratase: rffG (WDV74_15470), rfbB (WDV74_16135).
(3) dTDP-4-oxo-6-deoxy-D-glucose <=> dTDP-4-dehydro-beta-L-rhamnose. Reaction R06514.
(4) dTDP-4-dehydro-beta-L-rhamnose <=> dTDP-L-rhamnose. dTDP-L-rhamnose + NADP+ <=> dTDP-4-dehydro-beta-L-rhamnose + NADPH + H+ (R02777, EC 1.1.1.133). Catalysed by dTDP-4-dehydrorhamnose reductase: rfbD (WDV74_16140).

## Siroheme biosynthesis, glutamyl-tRNA => siroheme (module M00846, partly present)
(1) L-Glutamyl-tRNA(Glu) <=> (S)-4-Amino-5-oxopentanoate. Reaction R04109 (hemA), as in step 2 of module M00121.
(2) (S)-4-Amino-5-oxopentanoate <=> 5-Aminolevulinate. Reaction R02272.
(3) 5-Aminolevulinate <=> Porphobilinogen. Reaction R00036 (hemB), as in step 4 of module M00121.
(4) Porphobilinogen <=> Hydroxymethylbilane. Reaction R00084 (hemC), as in step 5 of module M00121.
(5) Hydroxymethylbilane <=> Uroporphyrinogen III. Reaction R03165 (hemD), as in step 6 of module M00121.
(6) Uroporphyrinogen III <=> Precorrin 2. 2 S-Adenosyl-L-methionine + Uroporphyrinogen III <=> 2 S-Adenosyl-L-homocysteine + Precorrin 2 (R03194, EC 2.1.1.107). Catalysed by uroporphyrin-III C-methyltransferase / precorrin-2 dehydrogenase / sirohydrochlorin ferrochelatase: cysG (WDV74_03225); uroporphyrin-III C-methyltransferase: cobA (WDV74_04125); uroporphyrin-III C-methyltransferase: hemX (WDV74_15400).
(7) Precorrin 2 <=> Sirohydrochlorin. Precorrin 2 + NAD+ <=> Sirohydrochlorin + NADH + H+ (R03947, EC 1.3.1.76). Catalysed by uroporphyrin-III C-methyltransferase / precorrin-2 dehydrogenase / sirohydrochlorin ferrochelatase: cysG.
(8) Sirohydrochlorin <=> Siroheme. Siroheme + 2 H+ <=> Fe2+ + Sirohydrochlorin (R02864, EC 4.99.1.4). Catalysed by uroporphyrin-III C-methyltransferase / precorrin-2 dehydrogenase / sirohydrochlorin ferrochelatase: cysG.

## Lysine biosynthesis, DAP aminotransferase pathway, aspartate => lysine (module M00527, partly present)
(1) L-Aspartate <=> 4-Phospho-L-aspartate. Reaction R00480 (lysC, thrA), as in step 1 of module M00018.
(2) 4-Phospho-L-aspartate <=> L-Aspartate 4-semialdehyde. Reaction R02291 (asd), as in step 2 of module M00018.
(3) L-Aspartate 4-semialdehyde <=> (2S,4S)-4-Hydroxy-2,3,4,5-tetrahydrodipicolinate. Reaction R10147.
(4) (2S,4S)-4-Hydroxy-2,3,4,5-tetrahydrodipicolinate <=> 2,3,4,5-Tetrahydrodipicolinate. 2,3,4,5-Tetrahydrodipicolinate + NAD+ + H2O <=> (2S,4S)-4-Hydroxy-2,3,4,5-tetrahydrodipicolinate + NADH + H+ (R04198, EC 1.17.1.8). Catalysed by 4-hydroxy-tetrahydrodipicolinate reductase: dapB (WDV74_13850). Alternatively: 2,3,4,5-Tetrahydrodipicolinate + NADP+ + H2O <=> (2S,4S)-4-Hydroxy-2,3,4,5-tetrahydrodipicolinate + NADPH + H+ (R04199, EC 1.17.1.8). Catalysed by 4-hydroxy-tetrahydrodipicolinate reductase: dapB.
(5) 2,3,4,5-Tetrahydrodipicolinate <=> LL-2,6-Diaminoheptanedioate. Reaction R07613.
(6) LL-2,6-Diaminoheptanedioate <=> meso-2,6-Diaminoheptanedioate (R02735, EC 5.1.1.7). Catalysed by diaminopimelate epimerase: dapF (WDV74_15370).
(7) meso-2,6-Diaminoheptanedioate <=> L-Lysine. meso-2,6-Diaminoheptanedioate <=> L-Lysine + CO2 (R00451, EC 4.1.1.20). Catalysed by diaminopimelate decarboxylase: lysA (WDV74_12120).

## Riboflavin biosynthesis, plants and bacteria, GTP => riboflavin/FMN/FAD (module M00125, partly present)
(1) GTP <=> 2,5-Diamino-6-(5-phospho-D-ribosylamino)pyrimidin-4(3H)-one. GTP + 4 H2O <=> Formate + 2,5-Diamino-6-(5-phospho-D-ribosylamino)pyrimidin-4(3H)-one + 2 Orthophosphate (R00425, EC 3.5.4.25). Catalysed by GTP cyclohydrolase II: ribA (WDV74_07975), ribA (WDV74_08970).
(2) 2,5-Diamino-6-(5-phospho-D-ribosylamino)pyrimidin-4(3H)-one <=> 5-Amino-6-(5'-phosphoribosylamino)uracil. 2,5-Diamino-6-(5-phospho-D-ribosylamino)pyrimidin-4(3H)-one + H2O <=> 5-Amino-6-(5'-phosphoribosylamino)uracil + Ammonia (R03459, EC 3.5.4.26). Catalysed by diaminohydroxyphosphoribosylaminopyrimidine deaminase / 5-amino-6-(5-phosphoribosylamino)uracil reductase: ribD (WDV74_13360).
(3) 5-Amino-6-(5'-phosphoribosylamino)uracil <=> 5-Amino-6-(5'-phospho-D-ribitylamino)uracil. 5-Amino-6-(5'-phospho-D-ribitylamino)uracil + NADP+ <=> 5-Amino-6-(5'-phosphoribosylamino)uracil + NADPH + H+ (R03458, EC 1.1.1.193). Catalysed by diaminohydroxyphosphoribosylaminopyrimidine deaminase / 5-amino-6-(5-phosphoribosylamino)uracil reductase: ribD.
(4) 5-Amino-6-(5'-phospho-D-ribitylamino)uracil <=> 5-Amino-6-(1-D-ribitylamino)uracil. 5-Amino-6-(5'-phospho-D-ribitylamino)uracil + H2O <=> 5-Amino-6-(1-D-ribitylamino)uracil + Orthophosphate (R07280, EC 3.1.3.104). Catalysed by FMN hydrolase / 5-amino-6-(5-phospho-D-ribitylamino)uracil phosphatase: yigB (WDV74_15355).
(5) New starting compound: D-Ribulose 5-phosphate <=> L-3,4-Dihydroxybutan-2-one 4-phosphate. D-Ribulose 5-phosphate <=> L-3,4-Dihydroxybutan-2-one 4-phosphate + Formate (R07281, EC 4.1.99.12). Catalysed by 3,4-dihydroxy 2-butanone 4-phosphate synthase: ribB (WDV74_02185).
(6) 5-Amino-6-(1-D-ribitylamino)uracil + L-3,4-Dihydroxybutan-2-one 4-phosphate <=> 6,7-Dimethyl-8-(D-ribityl)lumazine. 5-Amino-6-(1-D-ribitylamino)uracil + L-3,4-Dihydroxybutan-2-one 4-phosphate <=> 6,7-Dimethyl-8-(D-ribityl)lumazine + 2 H2O + Orthophosphate (R04457, EC 2.5.1.78). Catalysed by 6,7-dimethyl-8-ribityllumazine synthase: ribE (WDV74_13355).
(7) 6,7-Dimethyl-8-(D-ribityl)lumazine <=> Riboflavin. Reaction R00066.
(8) Riboflavin <=> FMN. Reaction R00549.
(9) FMN <=> FAD. Reaction R00161.

## Ornithine-ammonia cycle (module M00978, partly present)
(1) Ammonia <=> L-Glutamine. ATP + L-Glutamate + Ammonia <=> ADP + Orthophosphate + L-Glutamine (R00253, EC 6.3.1.2). Catalysed by glutamine synthetase: glnA (WDV74_00775).
(2) L-Glutamine <=> Carbamoyl phosphate. 2 ATP + L-Glutamine + HCO3- + H2O <=> 2 ADP + Orthophosphate + L-Glutamate + Carbamoyl phosphate (R00575, EC 6.3.5.5). Catalysed by carbamoyl-phosphate synthase large subunit: carB (WDV74_13860); carbamoyl-phosphate synthase small subunit: carA (WDV74_13855).
(3) Carbamoyl phosphate <=> L-Citrulline. Carbamoyl phosphate + L-Ornithine <=> Orthophosphate + L-Citrulline (R01398, EC 2.1.3.3). Catalysed by ornithine carbamoyltransferase: argF (WDV74_14760).
(4) L-Citrulline <=> N-(L-Arginino)succinate. Reaction R01954.
(5) N-(L-Arginino)succinate <=> L-Arginine. N-(L-Arginino)succinate <=> Fumarate + L-Arginine (R01086, EC 4.3.2.1). Catalysed by argininosuccinate lyase: argH (WDV74_15925).
(6) L-Arginine <=> CO2 + Ammonia. Reaction R13308.

## C10-C20 isoprenoid biosynthesis, bacteria (module M00364, partly present)
(1) Dimethylallyl diphosphate + Isopentenyl diphosphate <=> Geranyl diphosphate. Dimethylallyl diphosphate + Isopentenyl diphosphate <=> Diphosphate + Geranyl diphosphate (R01658, EC 2.5.1.1). Catalysed by farnesyl diphosphate synthase: ispA (WDV74_13295).
(2) Geranyl diphosphate + Isopentenyl diphosphate <=> trans,trans-Farnesyl diphosphate. Geranyl diphosphate + Isopentenyl diphosphate <=> Diphosphate + trans,trans-Farnesyl diphosphate (R02003, EC 2.5.1.10). Catalysed by farnesyl diphosphate synthase: ispA.
(3) trans,trans-Farnesyl diphosphate + Isopentenyl diphosphate <=> Geranylgeranyl diphosphate. Reaction R02061.

## Further reactions
  3-Oxo-OPC8-CoA <=> OPC6-CoA. OPC6-CoA + Acetyl-CoA <=> CoA + 3-Oxo-OPC8-CoA (R07891, EC 2.3.1.16). Catalysed by acetyl-CoA acyltransferase: fadA (WDV74_03130), fadI (WDV74_05125).
  3-Oxo-OPC6-CoA <=> OPC4-CoA. OPC4-CoA + Acetyl-CoA <=> CoA + 3-Oxo-OPC6-CoA (R07895, EC 2.3.1.16). Catalysed by acetyl-CoA acyltransferase: fadA, fadI.
  3-Oxo-OPC4-CoA <=> (+)-7-Isojasmonic acid CoA. (+)-7-Isojasmonic acid CoA + Acetyl-CoA <=> CoA + 3-Oxo-OPC4-CoA (R07899, EC 2.3.1.16). Catalysed by acetyl-CoA acyltransferase: fadA, fadI.
  Acetyl-CoA <=> Acetoacetyl-CoA. 2 Acetyl-CoA <=> CoA + Acetoacetyl-CoA (R00238, EC 2.3.1.16). Catalysed by acetyl-CoA acyltransferase: fadA, fadI.
  (1R,6S)-6-Amino-5-oxocyclohex-2-ene-1-carboxylate <=> (1R,5aS,6R)-4a-Hydroxy-1,4,4a,5,5a,6,9,10a-octahydrophenazine-1,6-dicarboxylate. 2 (1R,6S)-6-Amino-5-oxocyclohex-2-ene-1-carboxylate <=> (1R,5aS,6R)-4a-Hydroxy-1,4,4a,5,5a,6,9,10a-octahydrophenazine-1,6-dicarboxylate + H2O (R11568). Catalysed by phenazine biosynthesis protein: WDV74_17605.
  (1R,5aS,6R)-4a-Hydroxy-1,4,4a,5,5a,6,9,10a-octahydrophenazine-1,6-dicarboxylate <=> (1R,6R)-1,4,5,5a,6,9-Hexahydrophenazine-1,6-dicarboxylate. (1R,5aS,6R)-4a-Hydroxy-1,4,4a,5,5a,6,9,10a-octahydrophenazine-1,6-dicarboxylate <=> (1R,6R)-1,4,5,5a,6,9-Hexahydrophenazine-1,6-dicarboxylate + H2O (R11569). Catalysed by phenazine biosynthesis protein: WDV74_17605.
  (1R,10aS)-1,4,10,10a-Tetrahydrophenazine-1-carboxylate <=> (10aS)-10,10a-Dihydrophenazine-1-carboxylate. (1R,10aS)-1,4,10,10a-Tetrahydrophenazine-1-carboxylate + Oxygen <=> (10aS)-10,10a-Dihydrophenazine-1-carboxylate + Hydrogen peroxide (R11491, EC 1.10.3.16). Catalysed by dihydrophenazinedicarboxylate synthase: WDV74_17585.
  5-Methylphenazine-1-carboxylate <=> Pyocyanine. 5-Methylphenazine-1-carboxylate + NADH + Oxygen <=> Pyocyanine + NAD+ + CO2 + H2O (R11346, EC 1.14.13.218). Catalysed by 5-methylphenazine-1-carboxylate 1-monooxygenase: WDV74_17415.
  Chorismate <=> Isochorismate (R01717, EC 5.4.4.2). Catalysed by isochorismate synthase: WDV74_05370.
  Isochorismate <=> 2-Succinyl-5-enolpyruvyl-6-hydroxy-3-cyclohexene-1-carboxylate. Isochorismate + 2-Oxoglutarate <=> 2-Succinyl-5-enolpyruvyl-6-hydroxy-3-cyclohexene-1-carboxylate + CO2 (R08165, EC 2.2.1.9). Catalysed by 2-succinyl-5-enolpyruvyl-6-hydroxy-3-cyclohexene-1-carboxylate synthase: menD (WDV74_05635).
  (1R,6R)-6-Hydroxy-2-succinylcyclohexa-2,4-diene-1-carboxylate <=> 2-Succinylbenzoate. 2-Succinylbenzoate + H2O <=> (1R,6R)-6-Hydroxy-2-succinylcyclohexa-2,4-diene-1-carboxylate (R04031, EC 4.2.1.113). Catalysed by o-succinylbenzoate synthase: menC (WDV74_05650).
  2-Succinylbenzoate <=> 2-Succinylbenzoyl-CoA. ATP + 2-Succinylbenzoate + CoA <=> AMP + Diphosphate + 2-Succinylbenzoyl-CoA (R04030, EC 6.2.1.26). Catalysed by o-succinylbenzoate---CoA ligase: menE (WDV74_05655).
  2-Succinylbenzoyl-CoA <=> 1,4-Dihydroxy-2-naphthoyl-CoA. 2-Succinylbenzoyl-CoA <=> 1,4-Dihydroxy-2-naphthoyl-CoA + H2O (R07263, EC 4.1.3.36). Catalysed by naphthoate synthase: menB (WDV74_05645).
  Glycine <=> L-Serine. 5,10-Methylenetetrahydrofolate + Glycine + H2O <=> Tetrahydrofolate + L-Serine (R00945, EC 2.1.2.1). Catalysed by glycine hydroxymethyltransferase: glyA (WDV74_04740).
  Hydroxypyruvate <=> D-Glycerate. D-Glycerate + NAD+ <=> Hydroxypyruvate + NADH + H+ (R01388, EC 1.1.1.81). Catalysed by glyoxylate/hydroxypyruvate reductase: ghrA (WDV74_08185).
  Hydroxypyruvate <=> D-Glycerate. D-Glycerate + NADP+ <=> Hydroxypyruvate + NADPH + H+ (R01392, EC 1.1.1.79, 1.1.1.81). Catalysed by glyoxylate/hydroxypyruvate reductase: ghrA.
  Glycine <=> Ammonia. Glycine + Tetrahydrofolate + NAD+ <=> 5,10-Methylenetetrahydrofolate + Ammonia + CO2 + NADH + H+ (R01221, EC 1.4.1.27). Catalysed by dihydrolipoyl dehydrogenase: lpdA (WDV74_03895); glycine cleavage system T protein (aminomethyltransferase): gcvT (WDV74_03975); glycine cleavage system H protein: gcvH (WDV74_03980).
  3,4-Dihydroxy-L-phenylalanine <=> 4,5-seco-Dopa. 3,4-Dihydroxy-L-phenylalanine + Oxygen <=> 4,5-seco-Dopa (R08836, EC 1.13.11.-). Catalysed by 4,5-DOPA dioxygenase extradiol: ygiD (WDV74_02190).
  1-Deoxy-D-xylulose 5-phosphate <=> 2-C-Methyl-D-erythritol 4-phosphate. 2-C-Methyl-D-erythritol 4-phosphate + NADP+ <=> 1-Deoxy-D-xylulose 5-phosphate + NADPH + H+ (R05688, EC 1.1.1.267). Catalysed by 1-deoxy-D-xylulose-5-phosphate reductoisomerase: ispC (WDV74_02735).
  4-(Cytidine 5'-diphospho)-2-C-methyl-D-erythritol <=> 2-Phospho-4-(cytidine 5'-diphospho)-2-C-methyl-D-erythritol. 4-(Cytidine 5'-diphospho)-2-C-methyl-D-erythritol + ATP <=> 2-Phospho-4-(cytidine 5'-diphospho)-2-C-methyl-D-erythritol + ADP (R05634, EC 2.7.1.148). Catalysed by 4-diphosphocytidyl-2-C-methyl-D-erythritol kinase: ispE (WDV74_08090).
  2-C-Methyl-D-erythritol 2,4-cyclodiphosphate <=> 1-Hydroxy-2-methyl-2-butenyl 4-diphosphate. 2-C-Methyl-D-erythritol 2,4-cyclodiphosphate + 2 Reduced ferredoxin <=> 1-Hydroxy-2-methyl-2-butenyl 4-diphosphate + H2O + 2 Oxidized ferredoxin (R08689, EC 1.17.7.1). Catalysed by (E)-4-hydroxy-3-methylbut-2-enyl-diphosphate synthase: ispG (WDV74_04845).
  2-C-Methyl-D-erythritol 2,4-cyclodiphosphate <=> 1-Hydroxy-2-methyl-2-butenyl 4-diphosphate. 1-Hydroxy-2-methyl-2-butenyl 4-diphosphate + H2O + Oxidized flavodoxin <=> 2-C-Methyl-D-erythritol 2,4-cyclodiphosphate + Reduced flavodoxin (R10859, EC 1.17.7.3). Catalysed by (E)-4-hydroxy-3-methylbut-2-enyl-diphosphate synthase: ispG.
  Glycine <=> 5-Aminolevulinate. Succinyl-CoA + Glycine <=> 5-Aminolevulinate + CoA + CO2 (R00830, EC 2.3.1.37). Catalysed by 5-aminolevulinate synthase: hemA (WDV74_02310).
  Anthraniloyl-CoA <=> 2-Methylquinolin-4-ol. Anthraniloyl-CoA + 2 Malonyl-CoA <=> 2-Methylquinolin-4-ol + 3 CO2 + 3 CoA (R12049, EC 2.3.1.-). Catalysed by acyl carrier protein: acpP (WDV74_06050).
  Validone 7-phosphate <=> Validamine 7-phosphate (R11238). Catalysed by validone 7-phosphate aminotransferase: WDV74_01330.
  Indoleglycerol phosphate <=> Indole. Indoleglycerol phosphate <=> Indole + D-Glyceraldehyde 3-phosphate (R02340, EC 4.2.1.20). Catalysed by tryptophan synthase alpha chain: trpA (WDV74_09055).
  L-Methionine <=> S-Adenosyl-L-methionine. Orthophosphate + Diphosphate + S-Adenosyl-L-methionine <=> ATP + L-Methionine + H2O (R00177, EC 2.5.1.6). Catalysed by S-adenosylmethionine synthetase: metK (WDV74_03605).
  Indoleglycerol phosphate <=> L-Tryptophan. L-Serine + Indoleglycerol phosphate <=> L-Tryptophan + D-Glyceraldehyde 3-phosphate + H2O (R02722, EC 4.2.1.20). Catalysed by tryptophan synthase alpha chain: trpA.
  3-Methyl-2-oxobutanoic acid <=> 2-Dehydropantoate. 5,10-Methylenetetrahydrofolate + 3-Methyl-2-oxobutanoic acid + H2O <=> Tetrahydrofolate + 2-Dehydropantoate (R01226, EC 2.1.2.11). Catalysed by 3-methyl-2-oxobutanoate hydroxymethyltransferase: panB (WDV74_03430).
  L-Aspartate <=> beta-Alanine. L-Aspartate <=> beta-Alanine + CO2 (R00489, EC 4.1.1.11). Catalysed by aspartate 1-decarboxylase: panP (WDV74_07825).
  (R)-Pantoate + beta-Alanine <=> Pantothenate. ATP + (R)-Pantoate + beta-Alanine <=> AMP + Diphosphate + Pantothenate (R02473, EC 6.3.2.1). Catalysed by pantoate--beta-alanine ligase: panC (WDV74_03425).
  L-Arogenate <=> L-Phenylalanine. L-Arogenate <=> L-Phenylalanine + H2O + CO2 (R00691, EC 4.2.1.51). Catalysed by chorismate mutase / prephenate dehydratase: pheA.
  Cadaverine => N-Hydroxycadaverine. Cadaverine + FADH2 + Oxygen <=> N-Hydroxycadaverine + FAD + H2O (R13598, EC 1.14.13.-). Catalysed by putrescine/cadaverine/1,3-diaminopropane N-hydroxylase: basC (WDV74_05415).
  L-Glutamate + L-Cysteine => gamma-L-Glutamyl-L-cysteine. ATP + L-Glutamate + L-Cysteine <=> ADP + Orthophosphate + gamma-L-Glutamyl-L-cysteine (R00894, EC 6.3.2.2). Catalysed by glutamate---cysteine ligase: gshA (WDV74_11800).
